A KEGG organism pathway
Organism: Bacillus sp. 1NLA3E (Prokaryotes > Bacteria > Bacilli > Bacillus) (part 8 of 9)
Genes are placed on KEGG's reference pathway by orthology. The organism may not use every step.

Further reactions:
  UMP <=> Uracil. UMP + Diphosphate <=> Uracil + 5-Phospho-alpha-D-ribose 1-diphosphate (R00966, EC 2.4.2.9). Catalysed by uracil phosphoribosyltransferase: B1NLA3E_21495; pyrimidine operon attenuation protein / uracil phosphoribosyltransferase: B1NLA3E_06225.
  UMP <=> Uridine. UTP + Uridine <=> UDP + UMP (R00967). Catalysed by uridine kinase: B1NLA3E_16355.
  UMP <=> Uridine. GTP + Uridine <=> GDP + UMP (R00968, EC 2.7.1.48). Catalysed by uridine kinase: B1NLA3E_16355.
  UMP <=> Uridine. ITP + Uridine <=> IDP + UMP (R00970). Catalysed by uridine kinase: B1NLA3E_16355.
  UMP <=> Uridine. dGTP + Uridine <=> dGDP + UMP (R01880). Catalysed by uridine kinase: B1NLA3E_16355.
  UMP <=> Uridine. dTTP + Uridine <=> dTDP + UMP (R02097). Catalysed by uridine kinase: B1NLA3E_16355.
  UMP <=> Uridine. dCTP + Uridine <=> dCDP + UMP (R02327). Catalysed by uridine kinase: B1NLA3E_16355.
  UMP <=> Uridine. dUTP + Uridine <=> dUDP + UMP (R02332). Catalysed by uridine kinase: B1NLA3E_16355.
  Thiamin diphosphate <=> Thiamin monophosphate. Thiamin diphosphate + H2O <=> Thiamin monophosphate + Orthophosphate (R00615, EC 3.6.1.-). Catalysed by ribosome biogenesis GTPase / thiamine phosphate phosphatase: B1NLA3E_06350.
  Thiamin diphosphate <=> Thiamin triphosphate. Thiamin diphosphate + ADP <=> Thiamin triphosphate + AMP (R11319, EC 2.7.4.3). Catalysed by adenylate kinase: adk.
  Inositol 1-phosphate <=> myo-Inositol. Inositol 1-phosphate + H2O <=> myo-Inositol + Orthophosphate (R01185, EC 3.1.3.25). Catalysed by myo-inositol-1(or 4)-monophosphatase: B1NLA3E_05790.
  Links Menaquinol and Menaquinone. 2 Menaquinol + Oxygen + n H+ <=> 2 Menaquinone + 2 H2O + n H+ (R09492, EC 7.1.1.5). Catalysed by cytochrome aa3-600 menaquinol oxidase subunit II: B1NLA3E_08145; cytochrome aa3-600 menaquinol oxidase subunit I: B1NLA3E_08140; cytochrome aa3-600 menaquinol oxidase subunit III: B1NLA3E_08135; cytochrome aa3-600 menaquinol oxidase subunit IV: B1NLA3E_08130.
  Menaquinone <=> Menaquinol. Menaquinone + H+ + NADH <=> Menaquinol + NAD+ (R02964, EC 1.6.5.2). Catalysed by NAD(P)H dehydrogenase (quinone): B1NLA3E_09810; NAD(P)H dehydrogenase (quinone): B1NLA3E_05035, B1NLA3E_13465.
  2-Polyprenyl-6-methoxy-1,4-benzoquinone <=> 2-Polyprenyl-3-methyl-6-methoxy-1,4-benzoquinone. 2-Polyprenyl-6-methoxy-1,4-benzoquinone + S-Adenosyl-L-methionine <=> 2-Polyprenyl-3-methyl-6-methoxy-1,4-benzoquinone + S-Adenosyl-L-homocysteine (R08774). Catalysed by demethylmenaquinone methyltransferase / 2-methoxy-6-polyprenyl-1,4-benzoquinol methylase: ubiE.
  Links Ubiquinol and Ubiquinone. 2 Ubiquinol + Oxygen + 4 H+ <=> 2 Ubiquinone + 2 H2O + 4 H+ (R11325, EC 7.1.1.7). Catalysed by cytochrome bd ubiquinol oxidase subunit I: B1NLA3E_06960; cytochrome bd ubiquinol oxidase subunit II: B1NLA3E_06965.
  L-Homocysteine <=> Hydrogen sulfide. L-Homocysteine + H2O <=> Hydrogen sulfide + Ammonia + 2-Oxobutanoate (R01283, EC 4.4.1.2). Catalysed by cystathionine gamma-lyase / homocysteine desulfhydrase: B1NLA3E_16320.
  meso-2,6-Diaminoheptanedioate <=> UDP-N-acetylmuramoyl-L-alanyl-gamma-D-glutamyl-meso-2,6-diaminopimelate. ATP + UDP-N-acetylmuramoyl-L-alanyl-D-glutamate + meso-2,6-Diaminoheptanedioate <=> ADP + Orthophosphate + UDP-N-acetylmuramoyl-L-alanyl-gamma-D-glutamyl-meso-2,6-diaminopimelate (R02788, EC 6.3.2.13). Catalysed by UDP-N-acetylmuramoyl-L-alanyl-D-glutamate--2,6-diaminopimelate ligase: murE (B1NLA3E_06085).
  UDP-N-acetylmuramoyl-L-alanyl-gamma-D-glutamyl-meso-2,6-diaminopimelate <=> UDP-N-acetylmuramoyl-L-alanyl-D-glutamyl-6-carboxy-L-lysyl-D-alanyl-D-alanine. ATP + UDP-N-acetylmuramoyl-L-alanyl-gamma-D-glutamyl-meso-2,6-diaminopimelate + D-Alanyl-D-alanine <=> ADP + Orthophosphate + UDP-N-acetylmuramoyl-L-alanyl-D-glutamyl-6-carboxy-L-lysyl-D-alanyl-D-alanine (R04617, EC 6.3.2.10). Catalysed by UDP-N-acetylmuramoyl-tripeptide--D-alanyl-D-alanine ligase: B1NLA3E_00890, B1NLA3E_03300.
  UDP-N-acetylmuramoyl-L-alanyl-D-glutamyl-6-carboxy-L-lysyl-D-alanyl-D-alanine <=> Undecaprenyl-diphospho-N-acetylmuramoyl-L-alanyl-D-glutamyl-meso-2,6-diaminopimeloyl-D-alanyl-D-alanine. UDP-N-acetylmuramoyl-L-alanyl-D-glutamyl-6-carboxy-L-lysyl-D-alanyl-D-alanine + di-trans,poly-cis-Undecaprenyl phosphate <=> UMP + Undecaprenyl-diphospho-N-acetylmuramoyl-L-alanyl-D-glutamyl-meso-2,6-diaminopimeloyl-D-alanyl-D-alanine (R05630, EC 2.7.8.13). Catalysed by phospho-N-acetylmuramoyl-pentapeptide-transferase: mraY (B1NLA3E_06095).
  Undecaprenyl-diphospho-N-acetylmuramoyl-L-alanyl-D-glutamyl-meso-2,6-diaminopimeloyl-D-alanyl-D-alanine <=> Undecaprenyl-diphospho-N-acetylmuramoyl-(N-acetylglucosamine)-L-alanyl-D-glutamyl-meso-2,6-diaminopimeloyl-D-alanyl-D-alanine. Undecaprenyl-diphospho-N-acetylmuramoyl-L-alanyl-D-glutamyl-meso-2,6-diaminopimeloyl-D-alanyl-D-alanine + UDP-N-acetyl-alpha-D-glucosamine <=> Undecaprenyl-diphospho-N-acetylmuramoyl-(N-acetylglucosamine)-L-alanyl-D-glutamyl-meso-2,6-diaminopimeloyl-D-alanyl-D-alanine + UDP (R05032, EC 2.4.1.227). Catalysed by UDP-N-acetylglucosamine--N-acetylmuramyl-(pentapeptide) pyrophosphoryl-undecaprenol N-acetylglucosamine transferase: murG (B1NLA3E_06110).
  Sucrose <=> D-Glucose + D-Fructose. Sucrose + H2O <=> D-Fructose + D-Glucose (R00801, EC 3.2.1.20). Catalysed by alpha-glucosidase: B1NLA3E_21140.
  O-Succinyl-L-homoserine <=> 2-Oxobutanoate. O-Succinyl-L-homoserine + H2O <=> 2-Oxobutanoate + Succinate + Ammonia (R00999, EC 2.5.1.48). Catalysed by cystathionine gamma-synthase: B1NLA3E_12925.
  O-Succinyl-L-homoserine <=> L-Homocysteine. O-Succinyl-L-homoserine + Hydrogen sulfide <=> L-Homocysteine + Succinate (R01288, EC 2.5.1.48). Catalysed by cystathionine gamma-synthase: B1NLA3E_12925.
  Adenosyl cobyrinate hexaamide <=> Adenosyl cobinamide. Adenosyl cobyrinate hexaamide + (R)-1-Aminopropan-2-ol <=> Adenosyl cobinamide + H2O (R05226, EC 3.5.1.90). Catalysed by adenosylcobinamide hydrolase: B1NLA3E_01980.
  L-Tryptophan <=> Indolepyruvate. L-Tryptophan + H2O + Oxygen <=> Indolepyruvate + Ammonia + Hydrogen peroxide (R00677, EC 1.4.3.2). Catalysed by L-amino-acid oxidase: B1NLA3E_08980.
  3-Hydroxyanthranilate <=> Cinnavalininate. 2 3-Hydroxyanthranilate + 4 Oxygen <=> Cinnavalininate + 2 Superoxide + 2 Hydrogen peroxide + 2 H+ (R02670, EC 1.11.1.6). Catalysed by catalase: B1NLA3E_18330.
  Nicotinate D-ribonucleotide <=> Nicotinate. Nicotinate D-ribonucleotide + Diphosphate + ADP + Orthophosphate <=> Nicotinate + 5-Phospho-alpha-D-ribose 1-diphosphate + ATP + H2O + H+ (R01724, EC 6.3.4.21). Catalysed by nicotinate phosphoribosyltransferase: B1NLA3E_01685.
  Nicotinate D-ribonucleotide <=> Nicotinate D-ribonucleoside. Nicotinate D-ribonucleotide + H2O <=> Nicotinate D-ribonucleoside + Orthophosphate (R03346, EC 3.1.3.5). Catalysed by 5'-nucleotidase: B1NLA3E_09110; 5'/3'-nucleotidase: B1NLA3E_01470.
  Nicotinate D-ribonucleoside <=> Nicotinate. Nicotinate D-ribonucleoside + Orthophosphate <=> Nicotinate + alpha-D-Ribose 1-phosphate + H+ (R02295, EC 2.4.2.1). Catalysed by purine-nucleoside phosphorylase: B1NLA3E_15155; purine-nucleoside phosphorylase: deoD.
  NAD+ <=> NADP+. ATP + NAD+ <=> ADP + NADP+ (R00104, EC 2.7.1.23). Catalysed by NAD+ kinase: ppnK (B1NLA3E_04860), ppnK (B1NLA3E_17315).
  NAD+ <=> Nicotinamide. NAD+ + Histone N6-acetyl-L-lysine + H2O <=> Nicotinamide + Histone-L-lysine + O-Acetyl-ADP-ribose + H+ (R10633, EC 2.3.1.286). Catalysed by NAD-dependent protein deacetylase/lipoamidase: B1NLA3E_12180.
  NAD+ <=> Nicotinamide. NAD+ + Protein N6-acetyl-L-lysine + H2O <=> Nicotinamide + Protein lysine + O-Acetyl-ADP-ribose + H+ (R10634, EC 2.3.1.286). Catalysed by NAD-dependent protein deacetylase/lipoamidase: B1NLA3E_12180.
  dGDP <=> dGTP. dGTP + Pyruvate <=> dGDP + Phosphoenolpyruvate (R01858, EC 2.7.1.40). Catalysed by pyruvate kinase: B1NLA3E_03470, B1NLA3E_17175.
  dGDP <=> dGMP. ATP + dGMP <=> ADP + dGDP (R02090, EC 2.7.4.8). Catalysed by guanylate kinase: gmk.
  dCDP <=> dCMP. ATP + dCMP <=> ADP + dCDP (R01665, EC 2.7.4.25). Catalysed by CMP/dCMP kinase: cmk.
  4-Methyl-2-oxopentanoate <=> L-Leucine. L-Leucine + H2O + NAD+ <=> 4-Methyl-2-oxopentanoate + Ammonia + NADH + H+ (R01088, EC 1.4.1.9). Catalysed by leucine dehydrogenase: B1NLA3E_15390.
  Links Enzyme N6-(lipoyl)lysine + 4-Methyl-2-oxopentanoate and [Dihydrolipoyllysine-residue (2-methylpropanoyl)transferase] S-(3-methylbutanoyl)dihydrolipoyllysine. 4-Methyl-2-oxopentanoate + Enzyme N6-(lipoyl)lysine <=> [Dihydrolipoyllysine-residue (2-methylpropanoyl)transferase] S-(3-methylbutanoyl)dihydrolipoyllysine + CO2 (R01702, EC 1.2.4.4). Catalysed by 2-oxoisovalerate dehydrogenase E1 component subunit alpha: B1NLA3E_15375; 2-oxoisovalerate dehydrogenase E1 component subunit beta: B1NLA3E_15370.
  L-Alanine <=> Pyruvate. L-Alanine + NAD+ + H2O <=> Pyruvate + Ammonia + NADH + H+ (R00396, EC 1.4.1.1). Catalysed by alanine dehydrogenase: B1NLA3E_04250, B1NLA3E_08560, B1NLA3E_08600, B1NLA3E_17245.
  L-Alanine <=> D-Alanine (R00401, EC 5.1.1.1). Catalysed by alanine racemase: alr (B1NLA3E_00935), B1NLA3E_04255.
  2,3-Dihydroxytoluene <=> 2-Hydroxy-6-keto-2,4-heptadienoate. 2,3-Dihydroxytoluene + Oxygen <=> 2-Hydroxy-6-keto-2,4-heptadienoate (R04089, EC 1.13.11.2). Catalysed by catechol 2,3-dioxygenase: B1NLA3E_08420, B1NLA3E_09260.
  Formate <=> CO2. Formate + NAD+ <=> H+ + CO2 + NADH (R00519, EC 1.17.1.9). Catalysed by formate dehydrogenase major subunit: B1NLA3E_21830, B1NLA3E_21835; formate dehydrogenase iron-sulfur subunit: B1NLA3E_21825; formate dehydrogenase subunit gamma: B1NLA3E_21820.
  N(omega)-Hydroxyarginine <=> Nitric oxide. 2 N(omega)-Hydroxyarginine + Reduced flavodoxin + 2 Oxygen <=> 2 L-Citrulline + 2 Nitric oxide + Oxidized flavodoxin + 2 H2O (R11713, EC 1.14.14.47). Catalysed by nitric-oxide synthase, bacterial: B1NLA3E_08360.
  D-Arginine <=> 5-Guanidino-2-oxopentanoate. D-Arginine + 2-Oxo acid <=> 5-Guanidino-2-oxopentanoate + D-Amino acid (R02924, EC 2.6.1.21). Catalysed by D-alanine transaminase: B1NLA3E_17535.
  L-Arginine <=> N(omega)-Hydroxyarginine. 2 L-Arginine + 2 Reduced flavodoxin + 2 Oxygen <=> 2 N(omega)-Hydroxyarginine + 2 Oxidized flavodoxin + 2 H2O (R11712, EC 1.14.14.47). Catalysed by nitric-oxide synthase, bacterial: B1NLA3E_08360.
  L-Citrulline <=> L-Arginine. 2 L-Arginine + 3 Reduced flavodoxin + 4 Oxygen <=> 2 L-Citrulline + 2 Nitric oxide + 3 Oxidized flavodoxin + 4 H2O (R11711, EC 1.14.14.47). Catalysed by nitric-oxide synthase, bacterial: B1NLA3E_08360.
  Indole <=> L-Tryptophan. L-Serine + Indole <=> L-Tryptophan + H2O (R00674, EC 4.2.1.20). Catalysed by tryptophan synthase alpha chain: trpA; tryptophan synthase beta chain: B1NLA3E_12650, B1NLA3E_12980.
  D-Gluconic acid <=> 6-Phospho-D-gluconate. ATP + D-Gluconic acid <=> ADP + 6-Phospho-D-gluconate (R01737, EC 2.7.1.12). Catalysed by gluconokinase: B1NLA3E_03050.
  2-Dehydro-3-deoxy-D-gluconate <=> (4S)-4,6-Dihydroxy-2,5-dioxohexanoate. 2-Dehydro-3-deoxy-D-gluconate + NAD+ <=> (4S)-4,6-Dihydroxy-2,5-dioxohexanoate + NADH + H+ (R01542, EC 1.1.1.127). Catalysed by 2-dehydro-3-deoxy-D-gluconate 5-dehydrogenase: B1NLA3E_20445.
  O-Phospho-L-serine <=> L-Cysteine. O-Phospho-L-serine + Hydrogen sulfide <=> L-Cysteine + Orthophosphate (R07274, EC 2.5.1.47). Catalysed by cysteine synthase: B1NLA3E_17530.
  Thiamine <=> 5-(2-Hydroxyethyl)-4-methylthiazole + 4-Amino-5-hydroxymethyl-2-methylpyrimidine. Thiamine + H2O <=> 4-Amino-5-hydroxymethyl-2-methylpyrimidine + 5-(2-Hydroxyethyl)-4-methylthiazole + H+ (R02133, EC 3.5.99.2). Catalysed by thiaminase (transcriptional activator TenA): B1NLA3E_08245.
  N-Formyl-4-amino-5-aminomethyl-2-methylpyrimidine <=> 4-Amino-5-aminomethyl-2-methylpyrimidine. N-Formyl-4-amino-5-aminomethyl-2-methylpyrimidine + H2O <=> 4-Amino-5-aminomethyl-2-methylpyrimidine + Formate (R11313, EC 3.5.1.-). Catalysed by formylaminopyrimidine deformylase: B1NLA3E_08240.
  4-Amino-5-aminomethyl-2-methylpyrimidine <=> 4-Amino-5-hydroxymethyl-2-methylpyrimidine. 4-Amino-5-aminomethyl-2-methylpyrimidine + H2O <=> 4-Amino-5-hydroxymethyl-2-methylpyrimidine + Ammonia (R09993, EC 3.5.99.2). Catalysed by thiaminase (transcriptional activator TenA): B1NLA3E_08245.
  Thymine <=> Thymidine. Thymidine + Orthophosphate <=> Thymine + 2-Deoxy-D-ribose 1-phosphate (R01570, EC 2.4.2.2). Catalysed by pyrimidine-nucleoside phosphorylase: B1NLA3E_15150; purine/pyrimidine-nucleoside phosphorylase: B1NLA3E_10465.
  Thymidine <=> dTMP. ATP + Thymidine <=> ADP + dTMP (R01567, EC 2.7.1.21). Catalysed by thymidine kinase: B1NLA3E_21580.
  dTTP <=> dTMP. dTTP + H2O <=> dTMP + Diphosphate (R11323, EC 3.6.1.-). Catalysed by nucleoside triphosphate pyrophosphatase: B1NLA3E_16690.
  Thymidine <=> dTMP. dTMP + H2O <=> Thymidine + Orthophosphate (R01569, EC 3.1.3.5). Catalysed by 5'-nucleotidase: B1NLA3E_09110; 5'/3'-nucleotidase: B1NLA3E_01470.
  Toluene <=> o-Cresol. Toluene + Oxygen + NADH + H+ <=> o-Cresol + NAD+ + H2O (R03560, EC 1.14.13.243). Catalysed by phenol/toluene 2-monooxygenase (NADH) P3/A3: B1NLA3E_08465; phenol/toluene 2-monooxygenase (NADH) P1/A1: B1NLA3E_08455; phenol/toluene 2-monooxygenase (NADH) P2/A2: B1NLA3E_08460.
  o-Cresol <=> 2,3-Dihydroxytoluene. o-Cresol + Oxygen + NADH + H+ <=> 2,3-Dihydroxytoluene + NAD+ + H2O (R03608, EC 1.14.13.243). Catalysed by phenol/toluene 2-monooxygenase (NADH) P3/A3: B1NLA3E_08465; phenol/toluene 2-monooxygenase (NADH) P1/A1: B1NLA3E_08455; phenol/toluene 2-monooxygenase (NADH) P2/A2: B1NLA3E_08460.
  7,8-Diaminononanoate <=> 8-Amino-7-(carboxyamino)nonanoate. 7,8-Diaminononanoate + CO2 <=> 8-Amino-7-(carboxyamino)nonanoate (R12933, EC 6.3.3.3). Catalysed by dethiobiotin synthetase: B1NLA3E_02725.
  3-Hydroxypimeloyl-CoA <=> 3-Oxopimeloyl-CoA. 3-Hydroxypimeloyl-CoA + NAD+ <=> 3-Oxopimeloyl-CoA + NADH + H+ (R05305, EC 1.1.1.35). Catalysed by 3-hydroxyacyl-CoA dehydrogenase: B1NLA3E_18820.
  3-Oxopimeloyl-CoA <=> Glutaryl-CoA. 3-Oxopimeloyl-CoA + CoA <=> Glutaryl-CoA + Acetyl-CoA (R05586, EC 2.3.1.16). Catalysed by acetyl-CoA acyltransferase: B1NLA3E_18815.
  Biotin <=> Biotinyl-5'-AMP. ATP + Biotin <=> Diphosphate + Biotinyl-5'-AMP (R01074, EC 6.3.4.15). Catalysed by BirA family transcriptional regulator, biotin operon repressor / biotin---[acetyl-CoA-carboxylase] ligase: B1NLA3E_14680.
  Biotinyl-5'-AMP <=> Holo-[carboxylase]. Biotinyl-5'-AMP + Apo-[carboxylase] <=> AMP + Holo-[carboxylase] (R05145, EC 6.3.4.15). Catalysed by BirA family transcriptional regulator, biotin operon repressor / biotin---[acetyl-CoA-carboxylase] ligase: B1NLA3E_14680.
  Urea <=> Urea-1-carboxylate. ATP + Urea + HCO3- <=> ADP + Orthophosphate + Urea-1-carboxylate (R00774, EC 6.3.4.6). Catalysed by urea/guanidine carboxylase: B1NLA3E_10040.
  Urea-1-carboxylate <=> CO2. Urea-1-carboxylate + H2O <=> 2 CO2 + 2 Ammonia (R00005, EC 3.5.1.54). Catalysed by allophanate hydrolase: B1NLA3E_10035.
  Urea <=> HCO3-. Urea + 2 H2O <=> HCO3- + 2 Ammonia (R13420, EC 3.5.1.5). Catalysed by urease subunit alpha: ureC (B1NLA3E_08080); urease subunit beta: ureB (B1NLA3E_08075); urease subunit gamma: B1NLA3E_08070.
  HCO3- <=> CO2. HCO3- + H+ <=> CO2 + H2O (R10092, EC 4.2.1.1). Catalysed by carbonic anhydrase: B1NLA3E_17815; carbonic anhydrase: B1NLA3E_17730.
  Maltose <=> D-Glucose. Maltose + H2O <=> 2 D-Glucose (R00028, EC 3.2.1.20). Catalysed by alpha-glucosidase: B1NLA3E_21140.
  S-Adenosyl-L-homocysteine <=> S-Inosyl-L-homocysteine. S-Adenosyl-L-homocysteine + H2O <=> S-Inosyl-L-homocysteine + Ammonia (R00193, EC 3.5.4.28). Catalysed by 5-methylthioadenosine/S-adenosylhomocysteine deaminase: B1NLA3E_12640.
  Tetrahydrobiopterin <=> 7,8-Dihydrobiopterin. Tetrahydrobiopterin + NADP+ <=> 7,8-Dihydrobiopterin + NADPH + H+ (R11765, EC 1.5.1.3). Catalysed by dihydrofolate reductase: B1NLA3E_14230.
  Tyramine <=> 4-Hydroxyphenylacetaldehyde. Tyramine + H2O + Oxygen <=> 4-Hydroxyphenylacetaldehyde + Ammonia + Hydrogen peroxide (R02382, EC 1.4.3.21). Catalysed by primary-amine oxidase: tynA.
  1,3-Diaminopropane <=> 3-Aminopropanal. 1,3-Diaminopropane + Oxygen + H2O <=> 3-Aminopropanal + Ammonia + Hydrogen peroxide (R03139, EC 1.4.3.21). Catalysed by primary-amine oxidase: tynA.
  Reduced FMN <=> FMN. Reduced FMN + NADP+ <=> FMN + NADPH + H+ (R05706, EC 1.5.1.38). Catalysed by FMN reductase: B1NLA3E_07860.
  Reduced FMN <=> Dimethylbenzimidazole. Reduced FMN + Oxygen <=> Dimethylbenzimidazole + D-Erythrose 4-phosphate + H2O (R09083, EC 1.13.11.79). Catalysed by 5,6-dimethylbenzimidazole synthase: B1NLA3E_15285.
  Molybdoenzyme molybdenum cofactor <=> Guanylyl molybdenum cofactor. Molybdoenzyme molybdenum cofactor + GTP <=> Guanylyl molybdenum cofactor + Diphosphate (R11581, EC 2.7.7.77). Catalysed by molybdenum cofactor guanylyltransferase: B1NLA3E_21810.
  Dopamine <=> 3,4-Dihydroxyphenylacetaldehyde. Dopamine + H2O + Oxygen <=> 3,4-Dihydroxyphenylacetaldehyde + Ammonia + Hydrogen peroxide (R04300, EC 1.4.3.21). Catalysed by primary-amine oxidase: tynA.
  Propanoate <=> Propanoyl-CoA. ATP + Propanoate + CoA <=> AMP + Diphosphate + Propanoyl-CoA (R00925, EC 6.2.1.1). Catalysed by acetyl-CoA synthetase: B1NLA3E_03080, B1NLA3E_17330, B1NLA3E_17410.
  Propanoate <=> Propanoyl phosphate. ATP + Propanoate <=> ADP + Propanoyl phosphate (R01353, EC 2.7.2.1). Catalysed by acetate kinase: B1NLA3E_17280.
  D-Tagatose 6-phosphate <=> D-Tagatose 1,6-bisphosphate. D-Tagatose 6-phosphate + ATP <=> D-Tagatose 1,6-bisphosphate + ADP (R03236, EC 2.7.1.11). Catalysed by 6-phosphofructokinase 1: B1NLA3E_01405, B1NLA3E_07295, B1NLA3E_17180, B1NLA3E_18415, B1NLA3E_21425.
  D-Tagatose 6-phosphate <=> D-Tagatose 1,6-bisphosphate. CTP + D-Tagatose 6-phosphate <=> CDP + D-Tagatose 1,6-bisphosphate (R03237, EC 2.7.1.11). Catalysed by 6-phosphofructokinase 1: B1NLA3E_01405, B1NLA3E_07295, B1NLA3E_17180, B1NLA3E_18415, B1NLA3E_21425.
  D-Tagatose 6-phosphate <=> D-Tagatose 1,6-bisphosphate. UTP + D-Tagatose 6-phosphate <=> UDP + D-Tagatose 1,6-bisphosphate (R03238, EC 2.7.1.11). Catalysed by 6-phosphofructokinase 1: B1NLA3E_01405, B1NLA3E_07295, B1NLA3E_17180, B1NLA3E_18415, B1NLA3E_21425.
  D-Tagatose 6-phosphate <=> D-Tagatose 1,6-bisphosphate. ITP + D-Tagatose 6-phosphate <=> IDP + D-Tagatose 1,6-bisphosphate (R03239, EC 2.7.1.11). Catalysed by 6-phosphofructokinase 1: B1NLA3E_01405, B1NLA3E_07295, B1NLA3E_17180, B1NLA3E_18415, B1NLA3E_21425.
  myo-Inositol 4-phosphate <=> myo-Inositol. myo-Inositol 4-phosphate + H2O <=> myo-Inositol + Orthophosphate (R01186, EC 3.1.3.25). Catalysed by myo-inositol-1(or 4)-monophosphatase: B1NLA3E_05790.
  N-Methylputrescine <=> 1-Methylpyrrolinium. N-Methylputrescine + Oxygen + H+ <=> 1-Methylpyrrolinium + Hydrogen peroxide + Ammonia (R04027, EC 1.4.3.21). Catalysed by primary-amine oxidase: tynA.
  Putrescine <=> 4-Aminobutyraldehyde. Putrescine + Pyruvate <=> 4-Aminobutyraldehyde + L-Alanine (R08714, EC 2.6.1.113). Catalysed by putrescine---pyruvate transaminase: B1NLA3E_08555, B1NLA3E_08595.
  Agmatine <=> N1-[(S)-3-amino-3-carboxypropyl]agmatine. N1-[(S)-3-amino-3-carboxypropyl]agmatine + NADP+ + H2O <=> Agmatine + L-Aspartate 4-semialdehyde + NADPH + H+ (R13291, EC 1.5.1.55). Catalysed by carboxyaminopropylagmatine dehydrogenase: B1NLA3E_11330.
  N1-[(S)-3-amino-3-carboxypropyl]agmatine <=> N1-(3-Aminopropyl)agmatine. N1-[(S)-3-amino-3-carboxypropyl]agmatine <=> N1-(3-Aminopropyl)agmatine + CO2 (R13284, EC 4.1.1.127). Catalysed by carboxyaminopropylagmatine decarboxylase: B1NLA3E_11335.
  3,4-Dihydroxymandelaldehyde <=> 3,4-Dihydroxyphenylethyleneglycol. 3,4-Dihydroxyphenylethyleneglycol + NAD+ <=> 3,4-Dihydroxymandelaldehyde + NADH + H+ (R04880, EC 1.1.1.1). Catalysed by alcohol dehydrogenase: B1NLA3E_11890; acetaldehyde dehydrogenase / alcohol dehydrogenase: B1NLA3E_07135, B1NLA3E_09900; alcohol dehydrogenase, propanol-preferring: B1NLA3E_10160.
  N-Methylhydantoin <=> N-Carbamoylsarcosine. ATP + N-Methylhydantoin + 2 H2O <=> ADP + Orthophosphate + N-Carbamoylsarcosine (R03187, EC 3.5.2.14). Catalysed by N-methylhydantoinase A: B1NLA3E_09210; N-methylhydantoinase B: B1NLA3E_09215.
  L-Glutamate 5-semialdehyde <=> L-Glutamate. L-Glutamate 5-semialdehyde + NAD+ + H2O <=> L-Glutamate + NADH + H+ (R00245, EC 1.2.1.88). Catalysed by 1-pyrroline-5-carboxylate dehydrogenase: B1NLA3E_01640.
  3'-Phosphoadenylyl sulfate <=> Adenylyl sulfate. 3'-Phosphoadenylyl sulfate + H2O <=> Adenylyl sulfate + Orthophosphate (R00508, EC 3.1.3.7). Catalysed by bifunctional oligoribonuclease and PAP phosphatase NrnA: B1NLA3E_17220.
  Galactitol <=> Galactitol 1-phosphate. Galactitol + Protein N(pi)-phospho-L-histidine <=> Galactitol 1-phosphate + Protein histidine (R05570, EC 2.7.1.200). Catalysed by galactitol PTS system EIIA component: B1NLA3E_18465; galactitol PTS system EIIB component: B1NLA3E_18455, B1NLA3E_18460; galactitol PTS system EIIC component: B1NLA3E_18450.
  Raffinose <=> Sucrose. Raffinose + H2O <=> D-Galactose + Sucrose (R01103, EC 3.2.1.22). Catalysed by alpha-galactosidase: B1NLA3E_19080.
  Melibiose <=> D-Glucose. Melibiose + H2O <=> D-Galactose + D-Glucose (R01101, EC 3.2.1.22). Catalysed by alpha-galactosidase: B1NLA3E_19080.
  D-Gal alpha 1->6D-Gal alpha 1->6D-Glucose <=> D-Galactose. D-Gal alpha 1->6D-Gal alpha 1->6D-Glucose + H2O <=> D-Galactose + Melibiose (R05549, EC 3.2.1.22). Catalysed by alpha-galactosidase: B1NLA3E_19080.
  Raffinose <=> Stachyose. Stachyose + H2O <=> Raffinose + D-Galactose (R03634, EC 3.2.1.22). Catalysed by alpha-galactosidase: B1NLA3E_19080.
  sn-Glycerol 3-phosphate <=> Glycerone phosphate. sn-Glycerol 3-phosphate + NAD+ <=> Glycerone phosphate + NADH + H+ (R00842, EC 1.1.1.94). Catalysed by glycerol-3-phosphate dehydrogenase (NAD(P)+): gpsA (B1NLA3E_14845).
  sn-Glycerol 3-phosphate <=> Glycerone phosphate. sn-Glycerol 3-phosphate + NADP+ <=> Glycerone phosphate + NADPH + H+ (R00844, EC 1.1.1.94). Catalysed by glycerol-3-phosphate dehydrogenase (NAD(P)+): gpsA.
  sn-Glycerol 3-phosphate <=> Glycerol. ATP + Glycerol <=> ADP + sn-Glycerol 3-phosphate (R00847, EC 2.7.1.30). Catalysed by glycerol kinase: glpK (B1NLA3E_11915).
  sn-Glycerol 3-phosphate <=> Glycerone phosphate. sn-Glycerol 3-phosphate + FAD <=> Glycerone phosphate + FADH2 (R00848, EC 1.1.5.3). Catalysed by glycerol-3-phosphate dehydrogenase: B1NLA3E_11910.
  sn-Glycerol 3-phosphate <=> 1-Acyl-sn-glycerol 3-phosphate. Acyl phosphate + sn-Glycerol 3-phosphate <=> 1-Acyl-sn-glycerol 3-phosphate + Orthophosphate (R12241, EC 2.3.1.275). Catalysed by acyl phosphate:glycerol-3-phosphate acyltransferase: B1NLA3E_10670.
  Acylglycerone phosphate <=> O-Alkylglycerone phosphate. Acylglycerone phosphate + Long-chain alcohol <=> O-Alkylglycerone phosphate + Long-chain acid anion (R04311, EC 2.5.1.26). Catalysed by alkyldihydroxyacetonephosphate synthase: B1NLA3E_01420.
  1,2-Diacyl-sn-glycerol <=> Phosphatidate. ATP + 1,2-Diacyl-sn-glycerol <=> ADP + Phosphatidate (R02240, EC 2.7.1.107). Catalysed by diacylglycerol kinase (ATP): B1NLA3E_01680.
  1,2-Diacyl-sn-glycerol <=> 3-D-Glucosyl-1,2-diacylglycerol. UDP-glucose + 1,2-Diacyl-sn-glycerol <=> UDP + 3-D-Glucosyl-1,2-diacylglycerol (R02689, EC 2.4.1.315). Catalysed by processive 1,2-diacylglycerol beta-glucosyltransferase: B1NLA3E_19650.
  3-D-Glucosyl-1,2-diacylglycerol <=> Diglucosyldiacylglycerol. 3-D-Glucosyl-1,2-diacylglycerol + UDP-glucose <=> Diglucosyldiacylglycerol + UDP (R04377, EC 2.4.1.315). Catalysed by processive 1,2-diacylglycerol beta-glucosyltransferase: B1NLA3E_19650.
  Diglucosyldiacylglycerol <=> Glycerophosphoglycoglycerolipid. Phosphatidylglycerol + Diglucosyldiacylglycerol <=> 1,2-Diacyl-sn-glycerol + Glycerophosphoglycoglycerolipid (R05081, EC 2.7.8.20). Catalysed by lipoteichoic acid synthase: B1NLA3E_07975, B1NLA3E_11025, B1NLA3E_15830.
  alpha-Kojibiosyldiacylglycerol <=> Glycerophosphoglycoglycerolipid. Phosphatidylglycerol + alpha-Kojibiosyldiacylglycerol <=> 1,2-Diacyl-sn-glycerol + Glycerophosphoglycoglycerolipid (R10849, EC 2.7.8.20). Catalysed by lipoteichoic acid synthase: B1NLA3E_07975, B1NLA3E_11025, B1NLA3E_15830.
  N-Acetyl-D-glucosamine 6-phosphate <=> D-Glucosamine 6-phosphate. N-Acetyl-D-glucosamine 6-phosphate + H2O <=> D-Glucosamine 6-phosphate + Acetate (R02059, EC 3.5.1.25). Catalysed by N-acetylglucosamine-6-phosphate deacetylase: B1NLA3E_10315.
  Lactosylceramide <=> Globotriaosylceramide. H2O + Globotriaosylceramide <=> D-Galactose + Lactosylceramide (R05961, EC 3.2.1.22). Catalysed by alpha-galactosidase: B1NLA3E_19080.
  5-Dehydro-4-deoxy-D-glucuronate <=> (4S)-4,6-Dihydroxy-2,5-dioxohexanoate (R04383, EC 5.3.1.17). Catalysed by 4-deoxy-L-threo-5-hexosulose-uronate ketol-isomerase: B1NLA3E_20435.
  CDP-diacylglycerol <=> Phosphatidylglycerophosphate. CDP-diacylglycerol + sn-Glycerol 3-phosphate <=> CMP + Phosphatidylglycerophosphate (R01801, EC 2.7.8.5). Catalysed by CDP-diacylglycerol---glycerol-3-phosphate 3-phosphatidyltransferase: B1NLA3E_06790, B1NLA3E_07485.
  Phosphatidylglycerophosphate <=> Phosphatidylglycerol. Phosphatidylglycerophosphate + H2O <=> Phosphatidylglycerol + Orthophosphate (R02029, EC 3.1.3.27). Catalysed by phosphatidylglycerophosphatase: B1NLA3E_16290.
  Cardiolipin <=> Phosphatidylglycerol. 2 Phosphatidylglycerol <=> Cardiolipin + Glycerol (R07390, EC 2.7.8.-). Catalysed by cardiolipin synthase A/B: cls (B1NLA3E_04820), B1NLA3E_12685, B1NLA3E_13540, B1NLA3E_21675.
  D-Glucose 6-phosphate <=> D-Glucose. ATP + D-Glucose <=> ADP + D-Glucose 6-phosphate (R00299, EC 2.7.1.2). Catalysed by glucokinase: B1NLA3E_15835.
  D-Glucose 6-phosphate <=> D-Fructose 6-phosphate (R00771, EC 5.3.1.9). Catalysed by glucose-6-phosphate isomerase: pgi.
  D-Ornithine <=> 5-Amino-2-oxopentanoic acid. D-Ornithine + 2-Oxo acid <=> 5-Amino-2-oxopentanoic acid + D-Amino acid (R02459, EC 2.6.1.21). Catalysed by D-alanine transaminase: B1NLA3E_17535.
  Glutathione disulfide <=> Glutathione. Hydrogen peroxide + 2 Glutathione <=> Glutathione disulfide + 2 H2O (R00274, EC 1.11.1.9). Catalysed by glutathione peroxidase: B1NLA3E_09095.
  Nitroalkane <=> Nitrite. Ethylnitronate + Oxygen + Reduced FMN <=> Acetaldehyde + Nitrite + FMN + H2O (R00025, EC 1.13.12.16). Catalysed by nitronate monooxygenase: B1NLA3E_08105, B1NLA3E_08280, B1NLA3E_12020.
  Peptide <=> L-Proline. Peptide + H2O <=> L-Proline + Peptide (R00135, EC 3.4.11.5). Catalysed by proline iminopeptidase: B1NLA3E_11115.
  4-Hydroxy-2-oxoglutarate <=> Glyoxylate. 4-Hydroxy-2-oxoglutarate <=> Pyruvate + Glyoxylate (R00470, EC 4.1.3.42). Catalysed by 2-dehydro-3-deoxyphosphogluconate aldolase / (4S)-4-hydroxy-2-oxoglutarate aldolase: B1NLA3E_20440, B1NLA3E_21005.
  L-Asparagine <=> L-Aspartate. L-Asparagine + H2O <=> L-Aspartate + Ammonia (R00485, EC 3.5.1.1). Catalysed by L-asparaginase: B1NLA3E_08350, B1NLA3E_20850.

This pathway is Metabolic pathways - Bacillus sp. 1NLA3E.
KEGG pathway baci01100
